Heme synthesis in Escherichia coli KTE139
Subsystem of AGORA2 Escherichia coli KTE139, a genome-scale metabolic model of Escherichia coli KTE139, version 2.01. It holds 9 reactions and 11 genes.

reaction | equation | compartment | EC | gene rule | PMID
FCLTc: Ferrochelatase, Cytosol | Fe2+ + Protoporphyrin → 2 H+ + Protoheme | cytosol | - | WK3_RS19905 | -
HEMEOS: Heme O synthase | Farnesyl diphosphate + H2O + Protoheme → Heme O + Diphosphate | cytosol | 2.5.1.- | WK3_RS20135 | -
G1SAT: glutamate-1-semialdehyde aminotransferase | L-Glutamate 1-semialdehyde ⇌ 5-Amino-4-oxopentanoate | cytosol | 5.4.3.8 | WK3_RS21340 | -
PPBNGS: Porphobilinogen Synthase | 2 5-Amino-4-oxopentanoate → 2 H2O + H+ + Porphobilinogen | cytosol | 4.2.1.24 | WK3_RS20405 | -
HMBS: Hydroxymethylbilane Synthase | H2O + 4 Porphobilinogen → Hydroxymethylbilane + 4 Ammonium | cytosol | 2.5.1.61, 4.3.1.8 | WK3_RS03780 | -
UPP3S: Uroporphyrinogen-Iii Synthase | Hydroxymethylbilane → H2O + Uroporphyrinogen III | cytosol | 4.2.1.75 | (WP_000026072.1 or WK3_RS03785) or (WK3_RS20565 or WP_001275883.1) | -
UPPDC1: Uroporphyrinogen Decarboxylase (Uroporphyrinogen Iii) | 4 H+ + Uroporphyrinogen III → 4 CO2 + Coproporphyrinogen III | cytosol | 4.1.1.37 | WK3_RS02720 | -
CPPPGO: Coproporphyrinogen Oxidase (O2 Required) | Coproporphyrinogen III + 2 H+ + O2 → 2 CO2 + 2 H2O + Protoporphyrinogen IX | cytosol | 1.3.3.3 | WK3_RS10510 | -
UPPDC2b: uroporphyrinogen decarboxylase (uroporphyrinogen I) | UroporphyrinogenI + 4 H+ → 4 CO2 + Coproporphyrinogen I | cytosol | 4.1.1.37 | WK3_RS02720 | -